EMBL GEMs Actinomyces oris T14V: Fatty acid activation
Organism: Actinomyces oris T14V
4 reactions and 2 genes.
The model file names no subsystems; reactions are grouped by the subsystem or pathway that their identifiers have in BiGG, VMH, KEGG or MetaCyc, so a group may be only a fragment of its pathway.

reaction | equation | compartment | EC | gene rule | PMID
FACOAL160: Fatty acid  CoA ligase  hexadecanoate | ATP + CoA + Hexadecanoate (n-C16:0) → AMP + Palmitoyl-CoA (n-C16:0CoA) + Diphosphate | cytosol | 6.2.1.3 | WP_060957620.1 or WP_060957707.1 | -
FACOAL161: Fatty acid  CoA ligase  hexadecenoate | ATP + CoA + Hexadecenoate (n-C16:1) → AMP + Hexadecenoyl-CoA (n-C16:1CoA) + Diphosphate | cytosol | - | WP_060957707.1 | -
FACOAL181: Fatty acid  CoA ligase  octadecenoate | ATP + CoA + Octadecenoate (n-C18:1) → AMP + Octadecenoyl-CoA (n-C18:1CoA) + Diphosphate | cytosol | - | WP_060957707.1 | -
FACOAL80: Fatty-acid--CoA ligase (octanoate) | ATP + CoA + Octanoate (n-C8:0) → AMP + Octanoyl-CoA (n-C8:0CoA) + Diphosphate | cytosol | 6.2.1.3 | - | -